KBase model GCF_000696485.1: Transport
Organism: Halomonas campaniensis
76 reactions and 100 genes.
The model file names no subsystems; reactions are grouped by the subsystem or pathway that their identifiers have in BiGG, VMH, KEGG or MetaCyc, so a group may be only a fragment of its pathway.

- H+ [extracellular space] + Adenosine [extracellular space] <=> H+ [cytosol] + Adenosine [cytosol]. ADNt2r, encoded by FF32_RS10305.
- H+ [extracellular space] + Fumarate [extracellular space] <=> H+ [cytosol] + Fumarate [cytosol]. Transport of dicarboxylates, extracellular (EC 2.A.56.-.-), encoded by FF32_RS00825 and FF32_RS05525 and FF32_RS01945 and FF32_RS03760 and FF32_RS04820 and FF32_RS02740 and FF32_RS01160 and FF32_RS17705 and FF32_RS04835 and FF32_RS08160 and FF32_RS05370 and FF32_RS10660.
- Succinate [extracellular space] + H+ [extracellular space] <=> Succinate [cytosol] + H+ [cytosol]. Transport of succinate, extracellular (EC 2.A.56.-.-), encoded by FF32_RS00825 and FF32_RS05525 and FF32_RS01945 and FF32_RS03760 and FF32_RS04820 and FF32_RS02740 and FF32_RS01160 and FF32_RS17705 and FF32_RS04835 and FF32_RS08160 and FF32_RS05370 and FF32_RS10660.
- H2O [cytosol] + ATP [cytosol] + L-methionine R-oxide [extracellular space] => ADP [cytosol] + Phosphate [cytosol] + H+ [cytosol] + L-methionine R-oxide [cytosol]. L-methionine R-oxide transport via ABC system, encoded by FF32_RS13765 and FF32_RS13770.
- H2O [cytosol] + ATP [cytosol] + Pb [cytosol] => ADP [cytosol] + Phosphate [cytosol] + H+ [cytosol] + Pb [extracellular space]. Lead (Pb+2) ABC transporter, encoded by FF32_RS12355 and FF32_RS08335 and FF32_RS16430.
- H+ [extracellular space] + ARSENOBETAINE [extracellular space] <=> H+ [cytosol] + ARSENOBETAINE [cytosol]. arsenobetaine transport in via proton symport, encoded by FF32_RS02600.
- H2O [cytosol] + ATP [cytosol] + L-alanylglycine [extracellular space] => ADP [cytosol] + Phosphate [cytosol] + H+ [cytosol] + L-alanylglycine [cytosol]. oligopeptide-transporting ATPase (EC 3.6.3.23, 3.A.1.5.-), encoded by FF32_RS08835 or (FF32_RS08355 and FF32_RS09225 and FF32_RS14295) or FF32_RS14290 or (FF32_RS11055 and FF32_RS13220) or (FF32_RS08830 and FF32_RS09235 and FF32_RS08365).
- H+ [extracellular space] + Deoxyuridine [extracellular space] <=> H+ [cytosol] + Deoxyuridine [cytosol]. deoxyuridine transport in via proton symport, encoded by FF32_RS10305.
- H2O [cytosol] + ATP [cytosol] + ala-L-Thr-L [extracellular space] => ADP [cytosol] + Phosphate [cytosol] + H+ [cytosol] + ala-L-Thr-L [cytosol]. Dipeptide transport via ABC system (ala-thr) (EC 3.A.1.5.-), encoded by FF32_RS08835 or (FF32_RS08355 and FF32_RS09225 and FF32_RS14295) or FF32_RS14290 or (FF32_RS11055 and FF32_RS13220) or (FF32_RS08830 and FF32_RS09235 and FF32_RS08365).
- PPi [cytosol] + H+ [cytosol] => PPi [extracellular space] + H+ [extracellular space]. phosphate ABC transporter permease protein, encoded by FF32_RS09650.
- H2O [cytosol] + ATP [cytosol] + ala-L-glu-L [extracellular space] => ADP [cytosol] + Phosphate [cytosol] + H+ [cytosol] + ala-L-glu-L [cytosol]. Dipeptide transport via ABC system (ala-glu) (EC 3.A.1.5.-), encoded by FF32_RS08835 or (FF32_RS08355 and FF32_RS09225 and FF32_RS14295) or FF32_RS14290 or (FF32_RS11055 and FF32_RS13220) or (FF32_RS08830 and FF32_RS09235 and FF32_RS08365).
- Phosphoenolpyruvate [cytosol] + Salicin [extracellular space] <=> Pyruvate [cytosol] + Salicin-6P [cytosol]. salicin transport via PEP:Pyr PTS, encoded by FF32_RS12480 and FF32_RS10940.
- H+ [extracellular space] + Inosine [extracellular space] <=> H+ [cytosol] + Inosine [cytosol]. INSt2r, encoded by FF32_RS10305.
- H+ [extracellular space] + Cytidine [extracellular space] <=> H+ [cytosol] + Cytidine [cytosol]. Transport of cytidine, extracellular, encoded by FF32_RS10305.
- H+ [extracellular space] + Thymidine [extracellular space] <=> H+ [cytosol] + Thymidine [cytosol]. Transport of thymidine, extracellular, encoded by FF32_RS10305.
- H2O [cytosol] + ATP [cytosol] + Cys-Gly [extracellular space] => ADP [cytosol] + Phosphate [cytosol] + H+ [cytosol] + Cys-Gly [cytosol]. oligopeptide-transporting ATPase (EC 3.6.3.23, 3.A.1.5.-), encoded by FF32_RS08835 or (FF32_RS08355 and FF32_RS09225 and FF32_RS14295) or FF32_RS14290 or (FF32_RS11055 and FF32_RS13220) or (FF32_RS08830 and FF32_RS09235 and FF32_RS08365).
- NH3 [extracellular space] <=> NH3 [cytosol]. Ammonia transport via diffusion, encoded by FF32_RS05240.
- H2O [cytosol] + ATP [cytosol] + Gly-Met [extracellular space] => ADP [cytosol] + Phosphate [cytosol] + H+ [cytosol] + Gly-Met [cytosol]. oligopeptide-transporting ATPase (EC 3.6.3.23, 3.A.1.5.-), encoded by FF32_RS08835 or (FF32_RS08355 and FF32_RS09225 and FF32_RS14295) or FF32_RS14290 or (FF32_RS11055 and FF32_RS13220) or (FF32_RS08830 and FF32_RS09235 and FF32_RS08365).
- 0.5 O2 [cytosol] + 2.5 H+ [cytosol] + Ubiquinol-8 [cytosol] => H2O [cytosol] + 2.5 H+ [extracellular space] + Ubiquinone-8 [cytosol]. cytochrome oxidase bo3 (ubiquinol-8: 2.5 protons), encoded by FF32_RS10320 or FF32_RS10330 or FF32_RS10335 or FF32_RS10325 or (FF32_RS14640 and FF32_RS13970 and FF32_RS04750 and FF32_RS14645 and FF32_RS04755) or FF32_RS10865 or (FF32_RS17070 and FF32_RS17065) or (FF32_RS13980 and FF32_RS13975).
- H+ [extracellular space] + Deoxyadenosine [extracellular space] <=> H+ [cytosol] + Deoxyadenosine [cytosol]. Transport of deoxyadenosine, extracellular, encoded by FF32_RS10305.
- H+ [extracellular space] + Palmitate [extracellular space] <=> H+ [cytosol] + Palmitate [cytosol]. Hexadecanoate transport via proton symport, encoded by FF32_RS08345.
- H2O [cytosol] + ATP [cytosol] + ala-L-asp-L [extracellular space] => ADP [cytosol] + Phosphate [cytosol] + H+ [cytosol] + ala-L-asp-L [cytosol]. oligopeptide-transporting ATPase (EC 3.6.3.23, 3.A.1.5.-), encoded by FF32_RS08835 or (FF32_RS08355 and FF32_RS09225 and FF32_RS14295) or FF32_RS14290 or (FF32_RS11055 and FF32_RS13220) or (FF32_RS08830 and FF32_RS09235 and FF32_RS08365).
- H+ [extracellular space] + Deoxycytidine [extracellular space] <=> H+ [cytosol] + Deoxycytidine [cytosol]. Transport of deoxycytidine, extracellular, encoded by FF32_RS10305.
- H2O [cytosol] + ATP [cytosol] + Gly-Phe [extracellular space] => ADP [cytosol] + Phosphate [cytosol] + H+ [cytosol] + Gly-Phe [cytosol]. Gly-Phe ABC transporters (EC 3.A.1.5.-), encoded by FF32_RS08835 or (FF32_RS08355 and FF32_RS09225 and FF32_RS14295) or FF32_RS14290 or (FF32_RS11055 and FF32_RS13220) or (FF32_RS08830 and FF32_RS09235 and FF32_RS08365).
- H2O [cytosol] + ATP [cytosol] + Ferrichrome [extracellular space] => ADP [cytosol] + Phosphate [cytosol] + H+ [cytosol] + Ferrichrome [cytosol]. ferrichrome transport via ABC system, encoded by FF32_RS03495 or (FF32_RS05270 and FF32_RS09965 and FF32_RS09980).
- H2O [cytosol] + ATP [cytosol] + Butyro-betaine [extracellular space] => ADP [cytosol] + Phosphate [cytosol] + H+ [cytosol] + Butyro-betaine [cytosol]. Butyro-betaine ABC transport, encoded by FF32_RS01385 and FF32_RS01380 and FF32_RS01375.
- H2O [cytosol] + ATP [cytosol] + Gly-Cys [extracellular space] => ADP [cytosol] + Phosphate [cytosol] + H+ [cytosol] + Gly-Cys [cytosol]. Gly-Cys ABC transporters (EC 3.A.1.5.-), encoded by FF32_RS08835 or (FF32_RS08355 and FF32_RS09225 and FF32_RS14295) or FF32_RS14290 or (FF32_RS11055 and FF32_RS13220) or (FF32_RS08830 and FF32_RS09235 and FF32_RS08365).
- H+ [extracellular space] + Deoxyguanosine [extracellular space] <=> H+ [cytosol] + Deoxyguanosine [cytosol]. deoxyguanosine transport in via proton symport, encoded by FF32_RS10305.
- H2O [cytosol] + ATP [cytosol] + Gly-Gln [extracellular space] => ADP [cytosol] + Phosphate [cytosol] + H+ [cytosol] + Gly-Gln [cytosol]. oligopeptide-transporting ATPase (EC 3.6.3.23, 3.A.1.5.-), encoded by FF32_RS08835 or (FF32_RS08355 and FF32_RS09225 and FF32_RS14295) or FF32_RS14290 or (FF32_RS11055 and FF32_RS13220) or (FF32_RS08830 and FF32_RS09235 and FF32_RS08365).
- H+ [extracellular space] + Allantoin [extracellular space] <=> H+ [cytosol] + Allantoin [cytosol]. allantoin transport in via proton symport, encoded by FF32_RS02005.
- H+ [extracellular space] + Deoxyinosine [extracellular space] <=> H+ [cytosol] + Deoxyinosine [cytosol]. deoxyinosine transport in via proton symport, encoded by FF32_RS10305.
- H2O [cytosol] + ATP [cytosol] + 2 Citrate [extracellular space] + fe3 [extracellular space] => ADP [cytosol] + Phosphate [cytosol] + H+ [cytosol] + 2 Citrate [cytosol] + fe3 [cytosol]. iron (III) dicitrate transport via ABC system, encoded by FF32_RS12710.
- H2O [cytosol] + ATP [cytosol] + Vitamin B12r [extracellular space] => ADP [cytosol] + Phosphate [cytosol] + H+ [cytosol] + Vitamin B12r [cytosol]. ATP phosphohydrolase (vitamin B12-importing) (EC 3.6.3.33), encoded by FF32_RS03820 and FF32_RS12700.
- H+ [extracellular space] + Cytosine [extracellular space] <=> H+ [cytosol] + Cytosine [cytosol]. cytosine transport in via proton symport, encoded by FF32_RS04685 or FF32_RS02005.
- H+ [extracellular space] + D-Galactonate [extracellular space] <=> H+ [cytosol] + D-Galactonate [cytosol]. D-galactonate transport via proton symport, reversible, encoded by FF32_RS08785.
- L-Malate [extracellular space] + Na+ [extracellular space] <=> L-Malate [cytosol] + Na+ [cytosol]. Na+/malate symporter, encoded by FF32_RS10380.
- H+ [extracellular space] + L-Malate [extracellular space] <=> H+ [cytosol] + L-Malate [cytosol]. Maltose permease MAL31 (EC 2.A.56.-.-), encoded by FF32_RS10380.
- H+ [extracellular space] + Thiamin [extracellular space] <=> H+ [cytosol] + Thiamin [cytosol]. Thiamine transporter, encoded by FF32_RS02005.
- H2O [cytosol] + ATP [cytosol] + Thyminose [extracellular space] => ADP [cytosol] + Phosphate [cytosol] + H+ [cytosol] + Thyminose [cytosol]. monosaccharide-transporting ATPase (EC 3.6.3.17), encoded by FF32_RS04155 and FF32_RS04160 and FF32_RS05830 and FF32_RS04150 and FF32_RS05825.
- Phosphate [cytosol] + H+ [cytosol] => Phosphate [extracellular space] + H+ [extracellular space]. Inorganic phosphate transporter (EC 2.A.20.-.-), encoded by FF32_RS09650.
- H2O [cytosol] + ATP [cytosol] + Gly-Tyr [extracellular space] => ADP [cytosol] + Phosphate [cytosol] + H+ [cytosol] + Gly-Tyr [cytosol]. Gly-Try ABC transporters (EC 3.A.1.5.-), encoded by FF32_RS08835 or (FF32_RS08355 and FF32_RS09225 and FF32_RS14295) or FF32_RS14290 or (FF32_RS11055 and FF32_RS13220) or (FF32_RS08830 and FF32_RS09235 and FF32_RS08365).
- H+ [cytosol] + Na+ [extracellular space] <=> H+ [extracellular space] + Na+ [cytosol]. Proton sodium antiport, encoded by FF32_RS14380 or (FF32_RS03660 and FF32_RS14380 and FF32_RS04280 and FF32_RS07380 and FF32_RS07595).
- H+ [extracellular space] + BET [extracellular space] <=> H+ [cytosol] + BET [cytosol]. Glycine betaine transport via proton symport, reversible (EC 2.A.1.6.-), encoded by FF32_RS02600.
- H+ [extracellular space] + Myristic acid [extracellular space] <=> H+ [cytosol] + Myristic acid [cytosol]. Tetradecanoate transport via proton symport, encoded by FF32_RS08345.
- Co2+ [cytosol] <=> Co2+ [extracellular space]. cobalt transport in/out via permease (no H+), encoded by FF32_RS00790.
- H2O [cytosol] + ATP [cytosol] + ARSENOBETAINE [extracellular space] => ADP [cytosol] + Phosphate [cytosol] + H+ [cytosol] + ARSENOBETAINE [cytosol]. arsenobetaine transport in via ABC system, encoded by FF32_RS01375 and FF32_RS01380 and FF32_RS01385.
- H2O [cytosol] + ATP [cytosol] + L-Methionine S-oxide [extracellular space] => ADP [cytosol] + Phosphate [cytosol] + H+ [cytosol] + L-Methionine S-oxide [cytosol]. L-methionine S-oxide transport via ABC system, encoded by FF32_RS13765 and FF32_RS13770.
- 2-Oxoglutarate [extracellular space] + H+ [extracellular space] <=> 2-Oxoglutarate [cytosol] + H+ [cytosol]. Transport of a-ketoglutarate, extracellular (EC 2.A.1.6.-), encoded by FF32_RS10380.
- H2O [cytosol] + ATP [cytosol] + Ala-Leu [extracellular space] => ADP [cytosol] + Phosphate [cytosol] + H+ [cytosol] + Ala-Leu [cytosol]. oligopeptide-transporting ATPase (EC 3.6.3.23, 3.A.1.5.-), encoded by FF32_RS08835 or (FF32_RS08355 and FF32_RS09225 and FF32_RS14295) or FF32_RS14290 or (FF32_RS11055 and FF32_RS13220) or (FF32_RS08830 and FF32_RS09235 and FF32_RS08365).
- H+ [extracellular space] + Aminoethanol [extracellular space] <=> H+ [cytosol] + Aminoethanol [cytosol]. ethanolamine transport in/out via proton symport (EC 2.A.3.5.-), encoded by FF32_RS08915.
- H2O [cytosol] + ATP [cytosol] + gly-asp-L [extracellular space] => ADP [cytosol] + Phosphate [cytosol] + H+ [cytosol] + gly-asp-L [cytosol]. oligopeptide-transporting ATPase (EC 3.6.3.23), encoded by FF32_RS08835 or (FF32_RS08355 and FF32_RS09225 and FF32_RS14295) or FF32_RS14290 or (FF32_RS11055 and FF32_RS13220) or (FF32_RS08830 and FF32_RS09235 and FF32_RS08365).
- H+ [extracellular space] + Nitrate [extracellular space] <=> H+ [cytosol] + Nitrate [cytosol]. nitrate transport in via proton symport, encoded by FF32_RS16075 and FF32_RS16085 and FF32_RS10155.
- H+ [extracellular space] + HYXN [extracellular space] <=> H+ [cytosol] + HYXN [cytosol]. Hypoxanthine ion-coupled transport, encoded by FF32_RS13785 and FF32_RS07685.
- H2O [cytosol] + ATP [cytosol] + gly-pro-L [extracellular space] => ADP [cytosol] + Phosphate [cytosol] + H+ [cytosol] + gly-pro-L [cytosol]. Dipeptide transport via ABC system (gly-pro-L) (EC 3.A.1.5.-), encoded by FF32_RS08835 or (FF32_RS08355 and FF32_RS09225 and FF32_RS14295) or FF32_RS14290 or (FF32_RS11055 and FF32_RS13220) or (FF32_RS08830 and FF32_RS09235 and FF32_RS08365).
- Sulfate [extracellular space] + H+ [extracellular space] <=> Sulfate [cytosol] + H+ [cytosol]. sulfate transport in via proton symport (EC 2.A.53.-.-), encoded by FF32_RS08875 and FF32_RS04775 and FF32_RS14265 and FF32_RS01665.
- 0.5 O2 [cytosol] + 6 H+ [cytosol] + 2 Cytochrome c2+ [cytosol] <=> H2O [cytosol] + 4 H+ [extracellular space] + 2 Cytochrome c3+ [cytosol]. cytochrome-c oxidase (H+/e- = 2) (EC 1.9.3.1), encoded by FF32_RS14055 and FF32_RS14060 and FF32_RS12340 and FF32_RS14070 and FF32_RS12345.
- H2O [cytosol] + ATP [cytosol] + D-Ribose [cytosol] => ADP [cytosol] + Phosphate [cytosol] + H+ [cytosol] + D-Ribose [extracellular space]. D-ribose transport out via ABC system (EC 3.A.1.2.-), encoded by FF32_RS04155 and FF32_RS04160 and FF32_RS05830 and FF32_RS04150 and FF32_RS05825.
- H2O [cytosol] + ATP [cytosol] + Gly-Leu [extracellular space] => ADP [cytosol] + Phosphate [cytosol] + H+ [cytosol] + Gly-Leu [cytosol]. Gly-Leu ABC transporters (EC 3.A.1.5.-), encoded by FF32_RS08835 or (FF32_RS08355 and FF32_RS09225 and FF32_RS14295) or FF32_RS14290 or (FF32_RS11055 and FF32_RS13220) or (FF32_RS08830 and FF32_RS09235 and FF32_RS08365).
- H2O [cytosol] + ATP [cytosol] + Mn2+ [extracellular space] => ADP [cytosol] + Phosphate [cytosol] + Mn2+ [cytosol] + H+ [cytosol]. ABC-type manganese permease complex (EC 3.6.3.35, 3.A.1.15.-, 7.2.2.c), encoded by FF32_RS11690 and FF32_RS04935 and FF32_RS04945 and FF32_RS04930 and FF32_RS04940.
- O2 [extracellular space] <=> O2 [cytosol]. O2 transport via diffusion, no gene assigned.
- H2O [cytosol] + ATP [cytosol] + Vitamin B12 [extracellular space] => ADP [cytosol] + Phosphate [cytosol] + H+ [cytosol] + Vitamin B12 [cytosol]. Vitamin ABC transport, encoded by FF32_RS03820 and FF32_RS12700.
- H+ [extracellular space] + Choline [extracellular space] <=> H+ [cytosol] + Choline [cytosol]. choline transport via proton symport, encoded by FF32_RS01870 and FF32_RS17645 and FF32_RS08040 and FF32_RS01395 and FF32_RS05040.
- H2O [cytosol] + ATP [cytosol] + gly-glu-L [extracellular space] => ADP [cytosol] + Phosphate [cytosol] + H+ [cytosol] + gly-glu-L [cytosol]. Dipeptide transport via ABC system (gly-glu), encoded by FF32_RS08835 or (FF32_RS08355 and FF32_RS09225 and FF32_RS14295) or FF32_RS14290 or (FF32_RS11055 and FF32_RS13220) or (FF32_RS08830 and FF32_RS09235 and FF32_RS08365).
- H2O [cytosol] + ATP [cytosol] + Ala-Gln [extracellular space] => ADP [cytosol] + Phosphate [cytosol] + H+ [cytosol] + Ala-Gln [cytosol]. oligopeptide-transporting ATPase (EC 3.6.3.23, 3.A.1.5.-), encoded by FF32_RS08835 or (FF32_RS08355 and FF32_RS09225 and FF32_RS14295) or FF32_RS14290 or (FF32_RS11055 and FF32_RS13220) or (FF32_RS08830 and FF32_RS09235 and FF32_RS08365).
- H+ [extracellular space] + Uracil [extracellular space] <=> H+ [cytosol] + Uracil [cytosol]. Uracil permease (EC 2.A.40.-.-), encoded by FF32_RS02005 or FF32_RS13810.
- H2O [cytosol] + ATP [cytosol] + met-L-ala-L [extracellular space] => ADP [cytosol] + Phosphate [cytosol] + H+ [cytosol] + met-L-ala-L [cytosol]. Dipeptide transport via ABC system (met-ala) (EC 3.A.1.5.-), encoded by FF32_RS08835 or (FF32_RS08355 and FF32_RS09225 and FF32_RS14295) or FF32_RS14290 or (FF32_RS11055 and FF32_RS13220) or (FF32_RS08830 and FF32_RS09235 and FF32_RS08365).
- H2O [cytosol] + ATP [cytosol] + gly-asn-L [extracellular space] => ADP [cytosol] + Phosphate [cytosol] + H+ [cytosol] + gly-asn-L [cytosol]. Dipeptide transport via ABC system (gly-asn) (EC 3.A.1.5.-), encoded by FF32_RS08835 or (FF32_RS08355 and FF32_RS09225 and FF32_RS14295) or FF32_RS14290 or (FF32_RS11055 and FF32_RS13220) or (FF32_RS08830 and FF32_RS09235 and FF32_RS08365).
- H+ [extracellular space] + ocdca [extracellular space] <=> H+ [cytosol] + ocdca [cytosol]. Octadecanoate transport via proton symport, encoded by FF32_RS08345.
- H2O [cytosol] + ATP [cytosol] + Ala-His [extracellular space] => ADP [cytosol] + Phosphate [cytosol] + H+ [cytosol] + Ala-His [cytosol]. oligopeptide-transporting ATPase (EC 3.6.3.23, 3.A.1.5.-), encoded by FF32_RS08835 or (FF32_RS08355 and FF32_RS09225 and FF32_RS14295) or FF32_RS14290 or (FF32_RS11055 and FF32_RS13220) or (FF32_RS08830 and FF32_RS09235 and FF32_RS08365).
- CO2 [extracellular space] <=> CO2 [cytosol]. CO2 transporter via diffusion, no gene assigned.
- Cl- [extracellular space] => Cl- [cytosol]. chlorideion transport out via diffusion, no gene assigned.
- 4-Hydroxy-benzylalcohol [cytosol] => 4-Hydroxy-benzylalcohol [extracellular space]. transport of 4-hydroxybenzyl alcohol [extraorganism-cytosol](passive), no gene assigned.
- H2O [cytosol] + ATP [cytosol] + Cu2+ [extracellular space] => ADP [cytosol] + Phosphate [cytosol] + Cu2+ [cytosol] + H+ [cytosol]. Copper transport via ABC system, encoded by FF32_RS12355 and FF32_RS08335 and FF32_RS02135 and FF32_RS16430.
- H2O [cytosol] + ATP [cytosol] + Cu2+ [cytosol] => ADP [cytosol] + Phosphate [cytosol] + Cu2+ [extracellular space] + H+ [cytosol]. Copper-transporting ATPase (EC 3.6.3.-, 3.6.3.4, 3.A.3.-.-), encoded by FF32_RS08335 and FF32_RS12355 and FF32_RS02135 and FF32_RS16430.
- H2O [cytosol] + ATP [cytosol] + Mg [extracellular space] => ADP [cytosol] + Phosphate [cytosol] + H+ [cytosol] + Mg [cytosol]. Mg2+-importing ATPase (EC 3.6.3.2, 7.2.2.m), no gene assigned.
- Mg [cytosol] <=> Mg [extracellular space]. magnesium transport in/out via permease (no H+) (EC 1.A.35.-.-), encoded by FF32_RS00790.